Phosphatidylcholine Biosynthesis PC(24:1(15Z)/15:0) (SMP0166801, PW168470)

Organism: Rattus norvegicus
Category: Metabolite Pathway / Metabolic
Propagated by homology from PW015900

Description
Phosphatidylcholines (PC) are a class of phospholipids that incorporate a phosphocholine headgroup into a diacylglycerol backbone. They are the most abundant phospholipid in eukaryotic cell membranes and has both structural and signalling roles. In eukaryotes, there exist two phosphatidylcholine biosynthesis pathways: the Kennedy pathway and the methylation pathway. The Kennedy pathway begins with the direct phosphorylation of free choline into phosphocholine followed by conversion into CDP-choline and subsequently phosphatidylcholine. It is the major synthesis route in animals. The methylation pathway involves the 3 successive methylations of phosphatidylethanolamine to form phosphatidylcholine. The first reaction of the Kennedy pathway involves the cytosol-localized enzyme choline/ethanolamine kinase catalyzing the conversion of choline into phosphocholine. Second, choline-phosphate cytidylyltransferase, localized to the endoplasmic reticulum membrane, catalyzes the conversion of phosphocholine to CDP-choline. Last, choline/ethanolaminephosphotransferase catalyzes phosphatidylcholine biosynthesis from CDP-choline. It requires either magnesium or manganese ions as cofactors. A parallel Kennedy pathway forms phosphatidylethanolamine from ethanolamine - the only difference being a different enzyme, ethanolamine-phosphate cytidylyltransferase, catalyzing the second step. Phosphatidylethanolamine is also synthesized from phosphatidylserine in the mitochondrial membrane by phosphatidylserine decarboxylase. Phosphatidylethanolamine funnels into the methylation pathway in which phosphatidylethanolamine N-methyltransferase (PEMT) then catalyzes three sequential N-methylation steps to convert phosphatidylethanolamine to phosphatidylcholine. PEMT uses S-adenosyl-L-methionine as a methyl donor.

Reactions among these elements
1. Ethanolamine + Adenosine triphosphate => O-Phosphoethanolamine + Adenosine diphosphate + Hydrogen Ion; catalyst: Choline/ethanolamine kinase (Chka)
2. Cytidine triphosphate + O-Phosphoethanolamine => Pyrophosphate + CDP-ethanolamine; catalyst: Ethanolamine-phosphate cytidylyltransferase (Pcyt2)
3. CDP-ethanolamine + DG(24:1(15Z)/15:0/0:0) => Cytidine monophosphate + PE(24:1(15Z)/15:0); catalyst: Choline/ethanolaminephosphotransferase
4. S-Adenosylmethionine + PE(24:1(15Z)/15:0) => S-Adenosylhomocysteine + PE-NMe(24:1(15Z)/15:0); catalyst: Phosphatidylethanolamine N-methyltransferase
5. PE-NMe(24:1(15Z)/15:0) + S-Adenosylmethionine => PE-NMe2(24:1(15Z)/15:0) + S-Adenosylhomocysteine; catalyst: Phosphatidylethanolamine N-methyltransferase
6. S-Adenosylmethionine + PE-NMe2(24:1(15Z)/15:0) => S-Adenosylhomocysteine + PC(24:1(15Z)/15:0); catalyst: Phosphatidylethanolamine N-methyltransferase
7. Choline + Adenosine triphosphate => Phosphorylcholine + Adenosine diphosphate; catalyst: Choline/ethanolamine kinase (Chka)
8. Phosphorylcholine + Cytidine triphosphate + Hydrogen Ion => CDP-Choline + Pyrophosphate; catalyst: Choline-phosphate cytidylyltransferase (Pcyt1a)
9. CDP-Choline + DG(24:1(15Z)/15:0/0:0) => Cytidine monophosphate + Hydrogen Ion + PC(24:1(15Z)/15:0); catalyst: Choline/ethanolaminephosphotransferase
10. Phosphorylcholine => CDP-Choline; catalyst: Choline-phosphate cytidylyltransferase A (Pcyt2)
11. PS(24:1(15Z)/15:0) => PE(24:1(15Z)/15:0) + Carbon dioxide; catalyst: Phosphatidylserine decarboxylase

Proteins
Ethanolamine-phosphate cytidylyltransferase (Pcyt2, Q6AZ30); Ethanolamine-phosphate cytidylyltransferase (Pcyt2, O88637); Phosphatidylethanolamine N-methyltransferase (Pemt, Q08388); Phosphatidylethanolamine N-methyltransferase (Pemt, Q5BK89); Choline-phosphate cytidylyltransferase; Choline/ethanolamine kinase; Choline/EthanolaminePhosphoTransferase

Genes in the diagram
Pcyt1b, Etnk2, Selenoi, Pisd

Metabolites
Adenosine diphosphate; Adenosine triphosphate; Carbon dioxide; CDP-Choline; CDP-ethanolamine; Choline; Cytidine monophosphate; Cytidine triphosphate; DG(24:1(15Z)/15:0/0:0); Ethanolamine; Hydrogen Ion; O-Phosphoethanolamine; PC(24:1(15Z)/15:0); PE(24:1(15Z)/15:0); PE-NMe(24:1(15Z)/15:0); PE-NMe2(24:1(15Z)/15:0); Phosphorylcholine; PS(24:1(15Z)/15:0); Pyrophosphate; S-Adenosylhomocysteine; S-Adenosylmethionine

References
PMID 10493918, PMID 15489334, PMID 22673903, PMID 15057822, PMID 15632090